Cardiolipin Biosynthesis CL(i-15:0/18:2(9Z,11Z)/i-22:0/23:0) (SMP0242467)

Organism: Homo sapiens
Category: Metabolite Pathway / Metabolic

Summary
Cardiolipin (CL) is an important component of the inner mitochondrial membrane where it constitutes about 20% of the total lipid composition. It is essential for the optimal function of numerous enzymes that are involved in mitochondrial energy metabolism (Wikipedia). Cardiolipin biosynthesis occurs mainly in the mitochondria, but there also exists an alternative synthesis route for CDP-diacylglycerol that takes place in the endoplasmic reticulum. This second route may supplement this pathway. All membrane-localized enzymes are coloured dark green in the image. First, dihydroxyacetone phosphate (or glycerone phosphate) from glycolysis is used by the cytosolic enzyme glycerol-3-phosphate dehydrogenase [NAD(+)] to synthesize sn-glycerol 3-phosphate. Second, the mitochondrial outer membrane enzyme glycerol-3-phosphate acyltransferase esterifies an acyl-group to the sn-1 position of sn-glycerol 3-phosphate to form 1-acyl-sn-glycerol 3-phosphate (lysophosphatidic acid or LPA). Third, the enzyme 1-acyl-sn-glycerol-3-phosphate acyltransferase converts LPA into phosphatidic acid (PA or 1,2-diacyl-sn-glycerol 3-phosphate) by esterifying an acyl-group to the sn-2 position of the glycerol backbone. PA is then transferred to the inner mitochondrial membrane to continue cardiolipin synthesis. Fourth, magnesium-dependent phosphatidate cytidylyltransferase catalyzes the conversion of PA into CDP-diacylglycerol. Fifth, CDP-diacylglycerol--glycerol-3-phosphate 3-phosphatidyltransferase synthesizes phosphatidylglycerophosphate (PGP). Sixth, phosphatidylglycerophosphatase and protein-tyrosine phosphatase dephosphorylates PGP to form phosphatidylglycerol (PG). Last, cardiolipin synthase catalyzes the synthesis of cardiolipin by transferring a phosphatidyl group from a second CDP-diacylglycerol to PG. It requires a divalent metal cation cofactor.

Proteins
Glycerol-3-phosphate dehydrogenase [NAD(+)], cytoplasmic (GPD1, P21695); 1-Acyl-sn-glycerol-3-phosphate acyltransferase epsilon (AGPAT5, Q9NUQ2); Phosphatidate cytidylyltransferase 2 (CDS2, O95674); CDP-diacylglycerol--glycerol-3-phosphate 3-phosphatidyltransferase, mitochondrial (PGS1, Q32NB8); Phosphatidylglycerophosphatase and protein-tyrosine phosphatase 1 (PTPMT1, Q8WUK0); Cardiolipin synthase (CRLS1, Q9UJA2); Glycerol-3-phosphate acyltransferase

Genes in the diagram
GPAM

Metabolites
(9Z,11Z)-Octadecadienoyl-CoA; CDP-DG(i-15:0/18:2(9Z,11Z)); Coenzyme A; Cytidine monophosphate; Cytidine triphosphate; Dihydroxyacetone phosphate; Glycerol 3-phosphate; Hydrogen Ion; Isopentadecanoyl-CoA; LysoPA(i-15:0/0:0); NAD; NADH; PG(16:0/16:0); Phosphate; Pyrophosphate; Water

Reactions among these elements
1. Dihydroxyacetone phosphate + NADH => Glycerol 3-phosphate + NAD; enzyme: Glycerol-3-phosphate dehydrogenase [NAD(+)], cytoplasmic (GPD1)
2. Isopentadecanoyl-CoA + Glycerol 3-phosphate => Coenzyme A + LysoPA(i-15:0/0:0); enzyme: Glycerol-3-phosphate acyltransferase

References
PMID 16678169, PMID 21173190, PMID 22409430, PMID 18238778, PMID 24549054, PMID 7772607, PMID 14702039, PMID 17974005